cyanidin 3,7-diglucoside polyacylation biosynthesis in an organism or community that the file does not name
Subsystem of metaCycRxns (SysBioChalmers/RAVEN), a genome-scale metabolic model of an organism or community that the file does not name. It holds 3 reactions.

reaction | equation | compartment | EC | gene rule | PMID
cyanidin 3,7-diglucoside acyltransferase | 2-(3,4-dihydroxyphenyl)-3,7-bis(beta-D-glucopyranosyloxy)chromenium-5-olate + 1-O-4-hydroxybenzoyl-beta-D-glucose => cyanidin 3-O-glucoside-7-O-(6-O-(p-hydroxybenzoyl)-glucoside) + D-Glucose | several | - | - | 24179131
cyanidin 3-glucoside 7-O-(6-O-(p-hydroxybenzoyl)-glucoside glucosyltransferase | 1-O-4-hydroxybenzoyl-beta-D-glucose + cyanidin 3-O-glucoside-7-O-(6-O-(p-hydroxybenzoyl)-glucoside) => 4-Hydroxybenzoate + cyanidin 3-O-glucoside-7-O-(6-O-(4-O-(glucosyl)-oxybenzoyl)-glucoside) + H+ | several | - | - | 24179131
cyanidin 3-O-glucoside-7-O-(6-O-(4-O-(glucosyl)-oxybenzoyl)-glucoside) acyltransferase | 1-O-4-hydroxybenzoyl-beta-D-glucose + cyanidin 3-O-glucoside-7-O-(6-O-(4-O-(glucosyl)-oxybenzoyl)-glucoside) => cyanidin 3-O-glucoside-7-O-(6-O-(4-O-(6-O-(p-hydroxybenzoyl)-glucosyl)-oxybenzoyl)-glucoside) + D-Glucose | several | - | - | 24179131